One subsystem of AGORA2 Staphylococcus aureus A9299, a genome-scale metabolic model of Staphylococcus aureus A9299, version 2.01: 182 reactions and 141 genes (part 2 of 2).

- ATP [cytosol] + Glycyl-L-methionine [extracellular space] + H2O [cytosol] -> ADP [cytosol] + Glycyl-L-methionine [cytosol] + H+ [cytosol] + phosphate [cytosol]. Glycyl-L-methionine transport via ABC system, encoded by (SAKG_RS09760 or SAKG_RS09740) or (SAKG_RS09770 or SAKG_RS09730) or (SAKG_RS09765 or SAKG_RS09745) or SAKG_RS16315 or (SAKG_RS15075 or SAKG_RS09755 or SAKG_RS09750).
- ATP [cytosol] + Glycylphenylalanine [extracellular space] + H2O [cytosol] -> ADP [cytosol] + Glycylphenylalanine [cytosol] + H+ [cytosol] + phosphate [cytosol]. Glycyl-L-phenylalanine transport via ABC system, encoded by (SAKG_RS09760 or SAKG_RS09740) or (SAKG_RS09770 or SAKG_RS09730) or (SAKG_RS09765 or SAKG_RS09745) or SAKG_RS16315 or (SAKG_RS15075 or SAKG_RS09755 or SAKG_RS09750).
- ATP [cytosol] + Glycylproline [extracellular space] + H2O [cytosol] -> ADP [cytosol] + Glycylproline [cytosol] + H+ [cytosol] + phosphate [cytosol]. Glycyl-L-proline transport via ABC system, encoded by (SAKG_RS09740 or SAKG_RS09760) or (SAKG_RS09770 or SAKG_RS09730) or (SAKG_RS09745 or SAKG_RS09765) or SAKG_RS16315 or (SAKG_RS15075 or SAKG_RS09755 or SAKG_RS09750).
- ATP [cytosol] + Glycyl-L-tyrosine [extracellular space] + H2O [cytosol] -> ADP [cytosol] + Glycyl-L-tyrosine [cytosol] + H+ [cytosol] + phosphate [cytosol]. Glycyl-L-tyrosine transport via ABC system, encoded by (SAKG_RS09760 or SAKG_RS09740) or (SAKG_RS09730 or SAKG_RS09770) or (SAKG_RS09745 or SAKG_RS09765) or SAKG_RS16315 or (SAKG_RS09750 or SAKG_RS09755 or SAKG_RS15075).
- Glycine [extracellular space] + H+ [extracellular space] <-> Glycine [cytosol] + H+ [cytosol]. Glycine Reversible Transport via Proton Symport, encoded by 553581.3.1616_7.peg or 553581.3.2452_7.peg.
- H2O [extracellular space] <-> H2O [cytosol]. H2O Transport via Diffusion, no gene assigned.
- Hydrogen sulfide [extracellular space] <-> Hydrogen sulfide [cytosol]. h2s transport (diffusion), no gene assigned.
- ATP [cytosol] + H2O [cytosol] + Protoheme [extracellular space] -> ADP [cytosol] + H+ [cytosol] + Protoheme [cytosol] + phosphate [cytosol]. Heme transport via ABC system (EC 3.6.3.41), encoded by (SAKG_RS13990 or SAKG_RS09525 or SAKG_RS15890) and SAKG_RS15880 and SAKG_RS15885.
- ATP [cytosol] + H2O [cytosol] + Hg2+ [cytosol] -> ADP [cytosol] + H+ [cytosol] + Hg2+ [extracellular space] + phosphate [cytosol]. Mercury (Hg+2) ABC transporter, encoded by SAKG_RS05545.
- L-histidine [cytosol] <-> L-histidine [extracellular space]. Transport of L-Histidine by Y+ Transporter, encoded by 553581.3.2579_16.peg.
- H+ [extracellular space] + L-isoleucine [extracellular space] <-> H+ [cytosol] + L-isoleucine [cytosol]. L-isoleucine reversible transport via proton symport, encoded by SAKG_RS14830 or SAKG_RS15410 or SAKG_RS08400.
- H+ [extracellular space] + Inosine [extracellular space] <-> H+ [cytosol] + Inosine [cytosol]. Inosine Transport in via Proton Symport, Reversible, encoded by SAKG_RS16115.
- Lactose [extracellular space] + Phosphoenolpyruvate [cytosol] -> Lactose 6-phosphate [cytosol] + Pyruvate [cytosol]. Lactose transport via PEP:Pyr PTS (EC 2.8.3.1), encoded by SAKG_RS17655 or SAKG_RS17650 or SAKG_RS17655.
- H+ [extracellular space] + L-leucine [extracellular space] <-> H+ [cytosol] + L-leucine [cytosol]. L-leucine reversible transport via proton symport, encoded by SAKG_RS15410 or SAKG_RS08400 or SAKG_RS14830.
- H+ [extracellular space] + L-lysine [cytosol] -> H+ [cytosol] + L-lysine [extracellular space]. L-lysine transport out via proton antiport (cytoplasm to extracellular), encoded by SAKG_RS15770.
- H+ [extracellular space] + L-lactate [extracellular space] <-> H+ [cytosol] + L-lactate [cytosol]. L-Lactate Reversible Transport via Proton Symport, encoded by SAKG_RS13965 or SAKG_RS16805.
- L-malate [extracellular space] + Sodium [extracellular space] <-> L-malate [cytosol] + Sodium [cytosol]. na1[c]/malate symporter, encoded by SAKG_RS13610.
- H+ [extracellular space] + L-malate [extracellular space] <-> H+ [cytosol] + L-malate [cytosol]. L-malate reversible transport via proton symport, encoded by SAKG_RS13610.
- ATP [cytosol] + H2O [cytosol] + Maltohexaose [extracellular space] -> ADP [cytosol] + H+ [cytosol] + Maltohexaose [cytosol] + phosphate [cytosol]. maltohexaose transport via ABC system, encoded by SAKG_RS14970 or SAKG_RS14975 or SAKG_RS14960 or SAKG_RS14965.
- ATP [cytosol] + H2O [cytosol] + maltotriose [extracellular space] -> ADP [cytosol] + H+ [cytosol] + maltotriose [cytosol] + phosphate [cytosol]. Maltotriose transport via ABC system (EC 3.6.3), encoded by SAKG_RS14960 and SAKG_RS14975 and SAKG_RS14970 and SAKG_RS14965.
- ATP [cytosol] + H2O [cytosol] + Maltose [extracellular space] -> ADP [cytosol] + H+ [cytosol] + Maltose [cytosol] + phosphate [cytosol]. maltose transport via ABC system (EC 3.6.3.19), encoded by SAKG_RS14960 or SAKG_RS14960 or (SAKG_RS14975 and SAKG_RS14965 and SAKG_RS14970).
- Maltose [extracellular space] + Phosphoenolpyruvate [cytosol] -> Maltose 6-phosphate [cytosol] + Pyruvate [cytosol]. maltose transport via PEP:Pyr PTS, encoded by SAKG_RS15100 and unknown gene and SAKG_RS09305 and SAKG_RS15100.
- D-Mannose 6-phosphate [extracellular space] + 2 phosphate [cytosol] -> D-Mannose 6-phosphate [cytosol] + 2 phosphate [extracellular space]. Mannose-6-phosphate transport via phosphate antiport, encoded by SAKG_RS15000.
- ATP [cytosol] + H2O [cytosol] + D-Mannose [extracellular space] -> ADP [cytosol] + H+ [cytosol] + D-Mannose [cytosol] + phosphate [cytosol]. mannose transport via ABC transporter, no gene assigned.
- D-Mannose [extracellular space] + Phosphoenolpyruvate [cytosol] -> D-Mannose 6-phosphate [cytosol] + Pyruvate [cytosol]. D-mannose transport via PEP:Pyr PTS, encoded by SAKG_RS13350 and unknown gene and SAKG_RS13350 and SAKG_RS09305 and SAKG_RS13350.
- ATP [cytosol] + H2O [cytosol] + L-methionyl-L-alanine [extracellular space] -> ADP [cytosol] + H+ [cytosol] + L-methionyl-L-alanine [cytosol] + phosphate [cytosol]. L-methionyl-L-alanine transport via ABC system, encoded by (SAKG_RS09740 or SAKG_RS09760) or (SAKG_RS09730 or SAKG_RS09770) or (SAKG_RS09745 or SAKG_RS09765) or SAKG_RS16315 or (SAKG_RS09750 or SAKG_RS15075 or SAKG_RS09755).
- ATP [cytosol] + H2O [cytosol] + D-Methionine [extracellular space] -> ADP [cytosol] + H+ [cytosol] + D-Methionine [cytosol] + phosphate [cytosol]. D-methionine transport via ABC system, encoded by (SAKG_RS15835 or SAKG_RS10610) and (SAKG_RS10615 or SAKG_RS15830) and unknown gene.
- ATP [cytosol] + H2O [cytosol] + L-Methionine Sulfoxide [extracellular space] -> ADP [cytosol] + H+ [cytosol] + L-Methionine Sulfoxide [cytosol] + phosphate [cytosol]. L-methionine S-oxide transport via ABC system, encoded by (SAKG_RS15830 or SAKG_RS10615) and (SAKG_RS15835 or SAKG_RS10610) and unknown gene.
- ATP [cytosol] + H2O [cytosol] + L-methionine-R-sulfoxide [extracellular space] -> ADP [cytosol] + H+ [cytosol] + L-methionine-R-sulfoxide [cytosol] + phosphate [cytosol]. L-methionine R-oxide transport via ABC system, encoded by unknown gene and (SAKG_RS15835 or SAKG_RS10610) and (SAKG_RS10615 or SAKG_RS15830).
- ATP [cytosol] + H2O [cytosol] + L-methionine [extracellular space] -> ADP [cytosol] + H+ [cytosol] + L-methionine [cytosol] + phosphate [cytosol]. L-methionine transport via ABC system, encoded by 553581.3.1252_23.peg or 553581.3.1852_28.peg or 553581.3.1854_26.peg or 553581.3.2320_23.peg.
- H+ [extracellular space] + L-methionine [extracellular space] <-> H+ [cytosol] + L-methionine [cytosol]. L-methionine reversible transport via proton symport, encoded by 553581.3.2569.peg.
- Menaquinone 8 [cytosol] <-> Menaquinone 8 [extracellular space]. Menaquinone Secretion/ Uptake (Menaquinone 8), no gene assigned.
- D-Mannitol [extracellular space] + Phosphoenolpyruvate [cytosol] -> D-Mannitol 1-phosphate [cytosol] + Pyruvate [cytosol]. mannitol transport via PEP:Pyr PTS, encoded by SAKG_RS09305 and unknown gene and SAKG_RS14510 and SAKG_RS14510 and SAKG_RS14520.
- ATP [cytosol] + H2O [cytosol] + Mn2+ [extracellular space] -> ADP [cytosol] + H+ [cytosol] + Mn2+ [cytosol] + phosphate [cytosol]. manganese transport via ABC system (EC 3.6.3.35), encoded by SAKG_RS07470 and SAKG_RS07465 and SAKG_RS07475 and unknown gene.
- H+ [extracellular space] + Mn2+ [extracellular space] -> H+ [cytosol] + Mn2+ [cytosol]. manganese transport in via proton symport, encoded by SAKG_RS10235.
- Menaquinone 7 [cytosol] -> Menaquinone 7 [extracellular space]. Menaquinone 7 secretion, no gene assigned.
- H+ [cytosol] + Nicotinate [cytosol] <-> H+ [extracellular space] + Nicotinate [extracellular space]. Nicotinic acid transport by proton symport reversible, no gene assigned.
- H+ [extracellular space] + Sodium [cytosol] -> H+ [cytosol] + Sodium [extracellular space]. sodium transport out via proton antiport, encoded by (SAKG_RS10320 or SAKG_RS16450 or SAKG_RS09660) or ((SAKG_RS16450 or SAKG_RS10320 or SAKG_RS09660) and SAKG_RS17135).
- H+ [cytosol] + Nicotinamide [cytosol] <-> H+ [extracellular space] + Nicotinamide [extracellular space]. Nicotinamide transport by proton symport reversible, no gene assigned.
- Ammonium [extracellular space] <-> Ammonium [cytosol]. Transport of Ammonium ion (EC 3.2.1.18), no gene assigned.
- ATP [cytosol] + H2O [cytosol] + nickel [extracellular space] -> ADP [cytosol] + H+ [cytosol] + nickel [cytosol] + phosphate [cytosol]. nickel transport via ABC system (EC 3.6.3.24), encoded by SAKG_RS13625.
- H+ [extracellular space] + Nitrate [extracellular space] -> H+ [cytosol] + Nitrate [cytosol]. nitrate transport in via proton symport, encoded by SAKG_RS16705.
- Nitrite [cytosol] + Nitrate [extracellular space] -> Nitrite [extracellular space] + Nitrate [cytosol]. nitrate transport in via nitrite antiport, encoded by 553581.3.2504_15.peg.
- O2 [extracellular space] -> O2 [cytosol]. O2 transport in via diffusion, no gene assigned.
- H+ [extracellular space] + octadecanoate (n-C18:0) [extracellular space] -> H+ [cytosol] + octadecanoate (n-C18:0) [cytosol]. Octadecanoate transport via proton symport, no gene assigned.
- ATP [cytosol] + H2O [cytosol] + Lead [cytosol] -> ADP [cytosol] + H+ [cytosol] + Lead [extracellular space] + phosphate [cytosol]. Lead (Pb+2) ABC transporter, encoded by SAKG_RS05545.
- Pimelate [extracellular space] <-> Pimelate [cytosol]. pimelate transport via diffusion, reversible, no gene assigned.
- ATP [cytosol] + H2O [cytosol] + phosphate [extracellular space] -> ADP [cytosol] + H+ [cytosol] + 2 phosphate [cytosol]. phosphate transport via ABC system (EC 3.6.3.27), encoded by SAKG_RS08505 and SAKG_RS08490 and SAKG_RS08500 and SAKG_RS08495.
- H+ [extracellular space] + phosphate [extracellular space] -> H+ [cytosol] + phosphate [cytosol]. PIt6b irreversible, encoded by SAKG_RS07315.
- 3 Sodium [extracellular space] + phosphate [extracellular space] -> 3 Sodium [cytosol] + phosphate [cytosol]. PIt7ir, encoded by SAKG_RS13940.
- Sodium [extracellular space] + (R)-Pantothenate [extracellular space] -> Sodium [cytosol] + (R)-Pantothenate [cytosol]. Pantothenate sodium symporter, encoded by 553581.3.406_1.peg.
- H+ [cytosol] + Diphosphate [cytosol] -> H+ [extracellular space] + Diphosphate [extracellular space]. Diphosphate export via proton symport, encoded by SAKG_RS07315.
- L-proline [extracellular space] <-> L-proline [cytosol]. Transport of Proline via Pat4, encoded by SAKG_RS11710.
- H+ [extracellular space] + L-proline [extracellular space] -> H+ [cytosol] + L-proline [cytosol]. L proline transport in via proton symport, encoded by SAKG_RS11710.
- Sodium [extracellular space] + L-proline [extracellular space] -> Sodium [cytosol] + L-proline [cytosol]. Na+/Proline-L Symporter, encoded by SAKG_RS06590.
- ATP [cytosol] + H2O [cytosol] + Putrescine [extracellular space] -> ADP [cytosol] + H+ [cytosol] + phosphate [cytosol] + Putrescine [cytosol]. Putrescine-ABC transport (EC 3.6.3.31), encoded by SAKG_RS10255 and SAKG_RS10250 and unknown gene and SAKG_RS10265 and SAKG_RS10260 and unknown genes.
- H+ [extracellular space] + Riboflavin [extracellular space] <-> H+ [cytosol] + Riboflavin [cytosol]. riboflavin transport in via proton symport reversible, encoded by SAKG_RS04870.
- Phosphoenolpyruvate [cytosol] + Salicin [extracellular space] -> Pyruvate [cytosol] + Salicin 6-phosphate [cytosol]. salicin transport via PEP:Pyr PTS, encoded by unknown genes and SAKG_RS09305.
- Phosphoenolpyruvate [cytosol] + D-glucitol [extracellular space] -> Pyruvate [cytosol] + D-Sorbitol 6-phosphate [cytosol]. D sorbitol transport via PEPPyr PTS, encoded by unknown genes and SAKG_RS09305 and unknown genes.
- H+ [extracellular space] + L-serine [extracellular space] <-> H+ [cytosol] + L-serine [cytosol]. L-serine reversible transport via proton symport, encoded by SAKG_RS12305 or SAKG_RS16455.
- ATP [cytosol] + H2O [cytosol] + Siroheme [extracellular space] -> ADP [cytosol] + H+ [cytosol] + phosphate [cytosol] + Siroheme [cytosol]. Siroheme transport via ABC system, no gene assigned.
- H+ [extracellular space] + sulfate [extracellular space] <-> H+ [cytosol] + sulfate [cytosol]. sulfate transport in via proton symport, no gene assigned.
- ATP [cytosol] + H2O [cytosol] + Spermidine [extracellular space] -> ADP [cytosol] + H+ [cytosol] + phosphate [cytosol] + Spermidine [cytosol]. spermidine transport via ABC system (EC 3.6.3.31), encoded by unknown genes and SAKG_RS10265 and SAKG_RS10260 and SAKG_RS10255 and SAKG_RS10250.
- H+ [extracellular space] + Succinate [extracellular space] <-> H+ [cytosol] + Succinate [cytosol]. succinate transport via proton symport, no gene assigned.
- Phosphoenolpyruvate [cytosol] + Sucrose [extracellular space] -> Pyruvate [cytosol] + Sucrose 6-phosphate [cytosol]. sucrose transport via PEP:Pyr PTS (EC 2.7.1.69), encoded by unknown gene and SAKG_RS09305 and SAKG_RS16750 and SAKG_RS16750.
- H+ [extracellular space] + Thymidine [extracellular space] <-> H+ [cytosol] + Thymidine [cytosol]. Thymidine Transport in via Proton Symport Reversible, encoded by SAKG_RS16115.
- Sodium [extracellular space] + Thymidine [extracellular space] -> Sodium [cytosol] + Thymidine [cytosol]. Thymidine Transport in via Sodium Symport, encoded by SAKG_RS15445.
- ATP [cytosol] + H2O [cytosol] + Thiamin [extracellular space] -> ADP [cytosol] + H+ [cytosol] + phosphate [cytosol] + Thiamin [cytosol]. thiamine transport via ABC system, no gene assigned.
- Thiamin [extracellular space] <-> Thiamin [cytosol]. Thiamine Transprot (Passive - Red Blood Cell), no gene assigned.
- H+ [extracellular space] + Trimethylamine N-oxide [extracellular space] <-> H+ [cytosol] + Trimethylamine N-oxide [cytosol]. Trimethylamine N-oxide transport via proton symport, reversible, no gene assigned.
- H+ [extracellular space] + trimethylamine [extracellular space] <-> H+ [cytosol] + trimethylamine [cytosol]. Trimethylamine transport via proton symport, reversible, no gene assigned.
- Phosphoenolpyruvate [cytosol] + Trehalose [extracellular space] -> Pyruvate [cytosol] + alpha,alpha-Trehalose 6-phosphate [cytosol]. trehalose transport via PEP:Pyr PTS (EC 2.7.1.69), encoded by SAKG_RS10555 and unknown gene and SAKG_RS09305 and SAKG_RS10555.
- H+ [extracellular space] + uracil [extracellular space] -> H+ [cytosol] + uracil [cytosol]. uracil transport in via proton symport, encoded by SAKG_RS14245.
- Urea [extracellular space] <-> Urea [cytosol]. Urea Transport via Facilitate Diffusion, encoded by SAKG_RS17205.
- H+ [extracellular space] + Uridine [extracellular space] <-> H+ [cytosol] + Uridine [cytosol]. Uridine Transport in via Proton Symport Reversible, encoded by SAKG_RS16115.
- Sodium [extracellular space] + Uridine [extracellular space] -> Sodium [cytosol] + Uridine [cytosol]. Uridine Transport in via Sodium Symport, encoded by SAKG_RS15445.
- H+ [extracellular space] + L-valine [extracellular space] <-> H+ [cytosol] + L-valine [cytosol]. L-valine reversible transport via proton symport, encoded by SAKG_RS15410 or SAKG_RS08400 or SAKG_RS14830.
- H+ [extracellular space] + Xanthine [extracellular space] -> H+ [cytosol] + Xanthine [cytosol]. xanthine transport in via proton symport, encoded by 553581.3.1303.peg.
- ATP [cytosol] + H2O [cytosol] + Zinc [extracellular space] -> ADP [cytosol] + H+ [cytosol] + phosphate [cytosol] + Zinc [cytosol]. zinc transport via ABC system (EC 3.6.3.5), encoded by SAKG_RS11425 and unknown gene and SAKG_RS11430.
- L-glutamate [extracellular space] + Sodium [extracellular space] -> L-glutamate [cytosol] + Sodium [cytosol]. Major Facilitator (Mfs) Tcdb:2.A.18.6.3, encoded by SAKG_RS16915.
- formaldehyde [extracellular space] <-> formaldehyde [cytosol]. Free Diffusion, no gene assigned.
- Chloride [extracellular space] <-> Chloride [cytosol]. Major Facilitator(MFS) TCDB:2.A.1.14.6, no gene assigned.
- Adenosylcobalamin [extracellular space] + ATP [cytosol] + H2O [cytosol] -> Adenosylcobalamin [cytosol] + ADP [cytosol] + H+ [cytosol] + phosphate [cytosol]. Adenosylcobalamin transport via ABC system, encoded by 553581.3.1208_55.peg or 553581.3.2333_55.peg.
- Adenosylcobalamin [cytosol] -> Adenosylcobalamin [extracellular space]. Release of B12 by SIMPle Diffusion, no gene assigned.
- ATP [cytosol] + Cob(I)alamin [extracellular space] + H2O [cytosol] -> ADP [cytosol] + Cob(I)alamin [cytosol] + H+ [cytosol] + phosphate [cytosol]. Cob(1)alamin transport via ABC system (EC 3.6.3.33), no gene assigned.
- Cob(I)alamin [cytosol] -> Cob(I)alamin [extracellular space]. Cobalamin secretion, no gene assigned.
- ATP [cytosol] + Cu2+ [extracellular space] + H2O [cytosol] -> ADP [cytosol] + Cu2+ [cytosol] + H+ [cytosol] + phosphate [cytosol]. Copper transport via ABC system (EC 3.6.3.4), encoded by SAKG_RS05545.
- ATP [cytosol] + Cu2+ [cytosol] + H2O [cytosol] -> ADP [cytosol] + Cu2+ [extracellular space] + H+ [cytosol] + phosphate [cytosol]. Copper export via ATPase (EC 3.6.3, 3.6.3.4), encoded by SAKG_RS05545.
- ATP [cytosol] + H2O [cytosol] + potassium [extracellular space] -> ADP [cytosol] + H+ [extracellular space] + potassium [cytosol] + phosphate [cytosol]. H+/K+ Gastric/Non-Gastric P-ATPase And ABC ATPase (EC 3.6.3.10, 3.6.3.12), encoded by SAKG_RS11790 or SAKG_RS11785 or SAKG_RS11795.
- potassium [extracellular space] <-> potassium [cytosol]. potassium transport via uniport reversible (facilitated diffusion), no gene assigned.
- H+ [extracellular space] + potassium [cytosol] -> H+ [cytosol] + potassium [extracellular space]. potassium proton antiporter irreversible, encoded by SAKG_RS09285.
- potassium [cytosol] + Ammonium [extracellular space] -> potassium [extracellular space] + Ammonium [cytosol]. ammonium transport out via K+ antiport, encoded by SAKG_RS08110.
- ATP [cytosol] + H2O [cytosol] + magnesium [extracellular space] -> ADP [cytosol] + H+ [cytosol] + magnesium [cytosol] + phosphate [cytosol]. magnesium transport via ABC system (EC 3.6.3.2), no gene assigned.
- magnesium [cytosol] <-> magnesium [extracellular space]. magnesium transport in/out via permease (no H+), encoded by SAKG_RS16755 or SAKG_RS16905.
- ATP [cytosol] + H2O [cytosol] + D-ribose [cytosol] -> ADP [cytosol] + H+ [cytosol] + phosphate [cytosol] + D-ribose [extracellular space]. D-ribose transport out via ABC system, encoded by SAKG_RS15235 and unknown genes.
- ATP [cytosol] + H2O [cytosol] + D-ribose [extracellular space] -> ADP [cytosol] + H+ [cytosol] + phosphate [cytosol] + D-ribose [cytosol]. D-ribose transport via ABC system (EC 3.6.3.17), encoded by unknown genes and SAKG_RS15235 and unknown gene) or SAKG_RS15240.

Subsystem: Transport, extracellular